A KEGG organism pathway
Organism: Streptomyces sp. CCM_MD2014 (Prokaryotes > Bacteria > Actinomycetota > Streptomyces)
Genes are placed on KEGG's reference pathway by orthology. The organism may not use every step.

## Reactions
  Squalene <=> Diploptene (R07322, EC 5.4.99.17). Catalysed by squalene-hopene/tetraprenyl-beta-curcumene cyclase: NI25_04620.
  Squalene => Diplopterol. Squalene + H2O <=> Diplopterol (R07323, EC 4.2.1.129). Catalysed by squalene-hopene/tetraprenyl-beta-curcumene cyclase: NI25_04620.
  trans,trans-Farnesyl diphosphate => (1E,4S,5E,7R)-Germacra-1(10),5-dien-11-ol. trans,trans-Farnesyl diphosphate + H2O <=> (1E,4S,5E,7R)-Germacra-1(10),5-dien-11-ol + Diphosphate (R07647, EC 4.2.3.22). Catalysed by germacradienol/geosmin synthase: NI25_09000.
  (1E,4S,5E,7R)-Germacra-1(10),5-dien-11-ol => Geosmin. (1E,4S,5E,7R)-Germacra-1(10),5-dien-11-ol + H2O <=> Geosmin + Acetone (R09487, EC 4.1.99.16). Catalysed by germacradienol/geosmin synthase: NI25_09000.
  trans,trans-Farnesyl diphosphate => (-)-Germacrene D. trans,trans-Farnesyl diphosphate <=> (-)-Germacrene D + Diphosphate (R07648, EC 4.2.3.75). Catalysed by germacradienol/geosmin synthase: NI25_09000.
  trans,trans-Farnesyl diphosphate => (+)-epi-Isozizaene. trans,trans-Farnesyl diphosphate <=> (+)-epi-Isozizaene + Diphosphate (R07830, EC 4.2.3.37). Catalysed by epi-isozizaene synthase: NI25_13055.
  (+)-epi-Isozizaene => (5S)-Albaflavenol. (+)-epi-Isozizaene + 2 Reduced [2Fe-2S] ferredoxin + 2 H+ + Oxygen <=> (5S)-Albaflavenol + 2 Oxidized [2Fe-2S] ferredoxin + H2O (R08851, EC 1.14.15.39). Catalysed by epi-isozizaene 5-monooxygenase / beta-farnesene synthase: NI25_13050.
  (5S)-Albaflavenol => Albaflavenone. (5S)-Albaflavenol + 2 Reduced [2Fe-2S] ferredoxin + 2 H+ + Oxygen <=> Albaflavenone + 2 Oxidized [2Fe-2S] ferredoxin + 2 H2O (R08852, EC 1.14.15.39). Catalysed by epi-isozizaene 5-monooxygenase / beta-farnesene synthase: NI25_13050.
  (5S)-Albaflavenol => Albaflavenone. (5R)-Albaflavenol + 2 Reduced [2Fe-2S] ferredoxin + 2 H+ + Oxygen <=> Albaflavenone + 2 Oxidized [2Fe-2S] ferredoxin + 2 H2O (R08854, EC 1.14.15.39). Catalysed by epi-isozizaene 5-monooxygenase / beta-farnesene synthase: NI25_13050.
  (+)-epi-Isozizaene => (5S)-Albaflavenol. (+)-epi-Isozizaene + 2 Reduced [2Fe-2S] ferredoxin + 2 H+ + Oxygen <=> (5R)-Albaflavenol + 2 Oxidized [2Fe-2S] ferredoxin + H2O (R08853, EC 1.14.15.39). Catalysed by epi-isozizaene 5-monooxygenase / beta-farnesene synthase: NI25_13050.
  trans,trans-Farnesyl diphosphate => beta-Farnesene. trans,trans-Farnesyl diphosphate <=> beta-Farnesene + Diphosphate (R08695, EC 4.2.3.47). Catalysed by epi-isozizaene 5-monooxygenase / beta-farnesene synthase: NI25_13050.

The pathway described above: Sesquiterpenoid and triterpenoid biosynthesis - Streptomyces sp. CCM_MD2014
KEGG pathway strd00909
Class: Metabolism > Metabolism of terpenoids and polyketides

Sesquiterpenoids (C15 terpenoids) are a group of terpenoids consisting of three isoprene units. They are derive from farnesyl diphosphate (FPP) and can be cyclized to produce various skeletal structures. Sesquiterpenoid biosynthesis begins with the loss of diphosphate from FPP under the action of sesquiterpene synthesis enzymes, generating an allylic cation that is highly susceptible to intramolecular attacks. Cyclization of the farnesyl cation may take place onto either of the remaining double bonds with the result that 6-, 10-, or 11-membered rings may be formed. Many sesquiterpenoids have been isolated from plants, fungi, marine organisms, and Streptomyces species. This map shows a few examples of acyclic and cyclic sesquiterpenoids.
